One subsystem of Path2Models BMID000000140663, a genome-scale metabolic model of Mycobacterium tuberculosis H37Rv: 12 reactions and 12 genes.
The model assigns no subsystems; reactions are grouped by the KEGG pathway of their KEGG reaction, so a group may be only a fragment of its pathway. Arrows are two-way because the pipeline did not curate directions.

1. Acyl-[acyl-carrier-protein],hydrogen-donor:oxygen oxidoreductase, EC 1.14.19.2
   Oleoyl-[acyl-carrier protein] + 2 H2O + an oxidized electron acceptor <-> Octadecanoyl-[acyl-carrier protein] + AH2 + dioxygen  (intracellular)
   Genes: desA1 [Rv0824c] or desA2 [Rv1094]
   KEGG R03370

2. R07765, EC 1.3.1.93
   H(+) + NADH(2-) + (2E)-Octadecenoyl-[acp] <-> Octadecanoyl-[acyl-carrier protein] + NAD(+)  (intracellular)
   Genes: fas [Rv2524c]
   KEGG R07765

3. steroyl-CoA,hydrogen-donor:oxygen oxidoreductase, EC 1.14.19.1
   2 H(+) + 2 ferrocytochrome b5 + stearoyl-CoA(4-) + dioxygen <-> 2 ferricytochrome b5 + 2 H2O + oleoyl-CoA(4-)  (intracellular)
   Genes: desA1 [Rv0824c] or desA2 [Rv1094]
   KEGG R02222

4. Oleoyl-CoA hydrolase, EC 3.1.2.-, 3.1.2.2, 3.1.2.20
   H2O + oleoyl-CoA(4-) <-> H(+) + CoA + oleate  (intracellular)
   Genes: tesB1 [Rv1618] or tesB2 [Rv2605c]
   KEGG R08176

5. R07763, EC 1.1.1.100
   H(+) + 3-Oxostearoyl-[acp] + NADPH <-> 3-Hydroxyoctadecanoyl-[acp] + NADP(+)  (intracellular)
   Genes: fabG4 [Rv0242c] or Rv0769 or fabG2 [Rv1350] or Rv3502c or Rv3559c or fas [Rv2524c]
   KEGG R07763

6. R07764, EC 4.2.1.134
   H2O + (2E)-Octadecenoyl-[acp] <-> 3-Hydroxyoctadecanoyl-[acp]  (intracellular)
   Genes: fas [Rv2524c]
   KEGG R07764

7. R07759, EC 1.1.1.-, 1.1.1.211, 1.1.1.330
   H(+) + 3-oxooctadecanoyl-CoA(4-) + NADPH <-> 3-hydroxyoctadecanoyl-CoA(4-) + NADP(+)  (intracellular)
   Genes: fabG4 [Rv0242c] or Rv0769 or fabG2 [Rv1350] or Rv3502c or Rv3559c
   KEGG R07759

8. R07762, EC 2.3.1.179, 2.3.1.199, 2.3.1.41
   CO(2) + 3-Oxostearoyl-[acp] + holo-[acyl-carrier protein] <-> carboxyacetyl-[acyl-carrier protein] + palmitoyl-[acyl-carrier protein]  (intracellular)
   Genes: fas [Rv2524c]
   KEGG R07762

9. R07951, EC 4.2.1.-
   H2O + (2E,6Z,9Z,12Z,15Z,18Z)-Tetracosahexa-2,6,9,12,15,18-enoyl-CoA <-> (6Z,9Z,12Z,15Z,18Z)-3-Hydroxytetracosapenta-6,9,12,15,18-enoyl-CoA  (intracellular)
   Genes: fadB [Rv0860]
   KEGG R07951

10. Stearoyl-CoA hydrolase, EC 3.1.2.2, 3.1.2.20
   H2O + stearoyl-CoA(4-) <-> H(+) + CoA + stearate  (intracellular)
   Genes: tesB1 [Rv1618] or tesB2 [Rv2605c]
   KEGG R08174

11. Palmitoyl-CoA hydrolase, EC 3.1.2.2, 3.1.2.22
   H2O + palmitoyl-CoA <-> H(+) + palmitate + CoA  (intracellular)
   Genes: tesB1 [Rv1618] or tesB2 [Rv2605c] or fadD15 [Rv2187]
   KEGG R01274

12. R07935, EC 4.2.1.-, 4.2.1.74
   H2O + (2E,6Z,9Z,12Z,15Z,18Z,21Z)-Tetracosahepta-2,6,9,12,15,18,21-enoyl- CoA <-> (6Z,9Z,12Z,15Z,18Z,21Z)-3-Hydroxytetracosahexa-6,9,12,15,18,21- enoyl-CoA  (intracellular)
   Genes: fadB [Rv0860]
   KEGG R07935

Subsystem: Biosynthesis of unsaturated fatty acids